Lactobacillus plantarum strain K35 (Tjmoutinho/Lactobacillus): Retinol metabolism
Organism: Lactiplantibacillus plantarum
4 reactions and 6 genes.
The model file names no subsystems; reactions are grouped by the subsystem or pathway that their identifiers have in BiGG, VMH, KEGG or MetaCyc, so a group may be only a fragment of its pathway.

1. Palmitoyl-CoA:retinol O-acyltransferase, EC 2.3.1.76
   Palmitoyl-CoA + Retinol <-> CoA + Retinol palmitate  (cytosol)
   Genes: 1590_._326_._peg_._686

2. Acyl-CoA:retinol O-acyltransferase, EC 2.3.1.76
   Retinol + Acyl-CoA <-> CoA + H+ + Retinyl ester  (cytosol)
   Genes: 1590_._326_._peg_._686

3. Retinol:NAD+ oxidoreductase, EC 1.1.1.1, 1.1.1.105
   NAD + Retinol <-> NADH + H+ + Retinal  (cytosol)
   Genes: 1590_._326_._peg_._1668 or 1590_._326_._peg_._247 or 1590_._326_._peg_._2698 or 1590_._326_._peg_._2951 or 1590_._326_._peg_._3304

4. Palmitoyl-CoA:retinol O-acyltransferase, EC 2.3.1.76
   Palmitoyl-CoA + 11-cis-Retinol <-> CoA + 11-cis-Retinyl palmitate  (cytosol)
   Genes: 1590_._326_._peg_._686

Genes: 1590_._326_._peg_._686, 1590_._326_._peg_._1668, 1590_._326_._peg_._247, 1590_._326_._peg_._2698, 1590_._326_._peg_._2951, 1590_._326_._peg_._3304